Cardiolipin Biosynthesis CL(13:0/a-15:0/i-15:0/i-17:0) (SMP0271030)

Organism: Mus musculus
Category: Metabolite Pathway / Metabolic

Summary
Cardiolipin (CL) is an important component of the inner mitochondrial membrane where it constitutes about 20% of the total lipid composition. It is essential for the optimal function of numerous enzymes that are involved in mitochondrial energy metabolism (Wikipedia). Cardiolipin biosynthesis occurs mainly in the mitochondria, but there also exists an alternative synthesis route for CDP-diacylglycerol that takes place in the endoplasmic reticulum. This second route may supplement this pathway. All membrane-localized enzymes are coloured dark green in the image. First, dihydroxyacetone phosphate (or glycerone phosphate) from glycolysis is used by the cytosolic enzyme glycerol-3-phosphate dehydrogenase [NAD(+)] to synthesize sn-glycerol 3-phosphate. Second, the mitochondrial outer membrane enzyme glycerol-3-phosphate acyltransferase esterifies an acyl-group to the sn-1 position of sn-glycerol 3-phosphate to form 1-acyl-sn-glycerol 3-phosphate (lysophosphatidic acid or LPA). Third, the enzyme 1-acyl-sn-glycerol-3-phosphate acyltransferase converts LPA into phosphatidic acid (PA or 1,2-diacyl-sn-glycerol 3-phosphate) by esterifying an acyl-group to the sn-2 position of the glycerol backbone. PA is then transferred to the inner mitochondrial membrane to continue cardiolipin synthesis. Fourth, magnesium-dependent phosphatidate cytidylyltransferase catalyzes the conversion of PA into CDP-diacylglycerol. Fifth, CDP-diacylglycerol--glycerol-3-phosphate 3-phosphatidyltransferase synthesizes phosphatidylglycerophosphate (PGP). Sixth, phosphatidylglycerophosphatase and protein-tyrosine phosphatase dephosphorylates PGP to form phosphatidylglycerol (PG). Last, cardiolipin synthase catalyzes the synthesis of cardiolipin by transferring a phosphatidyl group from a second CDP-diacylglycerol to PG. It requires a divalent metal cation cofactor.

Proteins
Glycerol-3-phosphate dehydrogenase [NAD(+)], cytoplasmic (Gpd1, P13707); Glycerol-3-phosphate dehydrogenase [NAD(+)], cytoplasmic (Gpd1, Q5DTS5); 1-Acyl-sn-glycerol-3-phosphate acyltransferase epsilon (Agpat5, Q9D1E8); 1-acyl-sn-glycerol-3-phosphate acyltransferase epsilon (Agpat5, Q8CGN6); Phosphatidate cytidylyltransferase 2 (Cds2, Q99L43); Phosphatidate cytidylyltransferase 2 (Cds2, Q6NSU1); CDP-diacylglycerol--glycerol-3-phosphate 3-phosphatidyltransferase, mitochondrial (Pgs1, Q8BHF7); CDP-diacylglycerol--glycerol-3-phosphate 3-phosphatidyltransferase, mitochondrial (Pgs1, Q8R4R7); Phosphatidylglycerophosphatase and protein-tyrosine phosphatase 1 (Ptpmt1, Q66GT5); Phosphatidylglycerophosphatase and protein-tyrosine phosphatase 1 (Ptpmt1, Q9D622); Glycerol-3-phosphate acyltransferase; Cardiolipin synthase

Genes in the diagram
Gpam, Crls1

Metabolites
Anteisopentadecanoyl-CoA; CDP-DG(i-15:0/i-17:0); Coenzyme A; Cytidine monophosphate; Cytidine triphosphate; Dihydroxyacetone phosphate; Glycerol 3-phosphate; Hydrogen Ion; NAD; NADH; PG(16:0/16:0); Phosphate; Pyrophosphate; Tridecanoyl-CoA; Water

Reactions among these elements
1. Dihydroxyacetone phosphate + NADH => Glycerol 3-phosphate + NAD; catalyst: Glycerol-3-phosphate dehydrogenase [NAD(+)], cytoplasmic (Gpd1)

References
PMID 3027100, PMID 3755721, PMID 3015943, PMID 1721057, PMID 16682971, PMID 16141072